L-tryptophan degradation VI (via tryptamine) in an organism or community that the file does not name
Subsystem of BT (cumbof/muODE), a genome-scale metabolic model of an organism or community that the file does not name. It holds 18 reactions and 1 gene.

reaction | equation | compartment | EC | gene rule | PMID
rxn01564_c0: Tryptamine:oxygen oxidoreductase(deaminating)(flavin-containing) | H2O + O2 + Tryptamine => H2O2 + NH3 + Indoleacetaldehyde | cytosol | 1.4.3.4 | CP092641_1_3246 | -
rxn01715_c0: Tyramine:oxygen oxidoreductase(deaminating)(flavin-containing) | H2O + O2 + Tyramine => H2O2 + NH3 + 4-Hydroxyphenylacetaldehyde | cytosol | 1.4.3.4 | CP092641_1_3246 | -
rxn01833_c0: Aminoacetone:oxygen oxidoreductase(deaminating)(flavin-containing) | H2O + O2 + Aminoacetone => H2O2 + NH3 + 2-Oxopropanal | cytosol | 1.4.3.4 | CP092641_1_3246 | -
rxn01836_c0: 4-[(1R)-2-Amino-1-hydroxyethyl]-1,2-benzenediol:oxygen oxidoreductase(deaminating)(flavin-containing) | H2O + O2 + Arterenol => H2O2 + NH3 + 3,4-Dihydroxymandelaldehyde | cytosol | 1.4.3.4 | CP092641_1_3246 | -
rxn01903_c0: Phenethylamine:oxygen oxidoreductase (deaminating) | H2O + O2 + Phenethylamine => H2O2 + NH3 + alpha-Tolualdehyde | cytosol | 1.4.3.4 | CP092641_1_3246 | -
rxn02081_c0: 5-Hydroxytryptamine:oxygen oxidoreductase(deaminating)(flavin-containing) | H2O + O2 + Serotonin => H2O2 + NH3 + 5-Hydroxyindoleacetaldehyde | cytosol | 1.4.3.4 | CP092641_1_3246 | -
rxn02087_c0: 4-[(1R)-1-Hydroxy-2-(methylamino)ethyl]-1,2-benzenediol:oxygen oxidoreductase(deaminating)(flavin-containing) | H2O + O2 + L-Adrenaline => H2O2 + 3,4-Dihydroxymandelaldehyde + Methanamine | cytosol | 1.4.3.4 | CP092641_1_3246 | -
rxn02826_c0: N-Acetylputrescine:oxygen oxidoreductase(deaminating)(flavin-containing) | H2O + O2 + N-Acetylputrescine => H2O2 + NH3 + N4-Acetylaminobutanal | cytosol | 1.4.3.4 | CP092641_1_3246 | -
rxn02993_c0: 4-(2-Aminoethyl)-1,2-benzenediol:oxygen oxidoreductase(deaminating)(flavin-containing) | H2O + O2 + Dopamine => H2O2 + NH3 + Protocatechuatealdehyde | cytosol | 1.4.3.4 | CP092641_1_3246 | -
rxn03195_c0: N-Methylhistamine:oxygen oxidoreductase (deaminating) (copper-containing) | H2O + O2 + 3-Methylhistamine => H2O2 + NH3 + Methylimidazoleacetaldehyde | cytosol | 1.4.3.4 | CP092641_1_3246 | -
rxn03342_c0: 3-Methoxytyramine:oxygen oxidoreductase (deaminating) (copper-containing) | H2O + O2 + 3-Methoxytyramine => H2O2 + NH3 + 3-Methoxy-4-hydroxyphenylacetaldehyde | cytosol | 1.4.3.4 | CP092641_1_3246 | -
rxn03345_c0: L-Normetanephrine:oxygen oxidoreductase (deaminating) (copper-containing) | H2O + O2 + L-Normetanephrine => H2O2 + NH3 + 3-Methoxy-4-hydroxyphenylglycolaldehyde | cytosol | 1.4.3.4 | CP092641_1_3246 | -
rxn03346_c0: L-Metanephrine:oxygen oxidoreductase (deaminating) (flavin-containing) | H2O + O2 + L-Metanephrine => H2O2 + Methanamine + 3-Methoxy-4-hydroxyphenylglycolaldehyde | cytosol | 1.4.3.4 | CP092641_1_3246 | -
rxn03358_c0: 3-Hydroxykynurenamine:oxygen oxidoreductase(deaminating)(flavin-containing) | O2 + 3-Hydroxykynurenamine => H2O2 + NH3 + Quinoline-4,8-diol | cytosol | 1.4.3.4 | CP092641_1_3246 | -
rxn03359_c0: 5-Hydroxykynurenamine:oxygen oxidoreductase(deaminating)(flavin-containing) | O2 + 5-Hydroxykynurenamine => H2O2 + NH3 + Quinoline-4,6-diol | cytosol | 1.4.3.4 | CP092641_1_3246 | -
rxn11875_c0: didemethylcitalopram:oxygen oxidoreductase(deaminating)(flavin-containing) | H2O + O2 + Didemethylcitalopram => H2O2 + NH3 + Citalopram aldehyde | cytosol | 1.4.3.4 | CP092641_1_3246 | -
rxn12038_c0: Citalopram:oxygen oxidoreductase(deaminating)(flavin-containing) | H2O + O2 + Citalopram => H2O2 + Citalopram aldehyde + (CH3)2NH | cytosol | 1.4.3.4 | CP092641_1_3246 | -
rxn12039_c0: Demethylcitalopram:oxygen oxidoreductase(deaminating)(flavin-containing) | H2O + O2 + Demethylcitalopram => H2O2 + Methanamine + Citalopram aldehyde | cytosol | 1.4.3.4 | CP092641_1_3246 | -